Cardiolipin Biosynthesis CL(14:1(9Z)/16:0/18:0/22:0) (SMP0097243, PW098266)

Organism: Drosophila melanogaster
Category: Metabolic

Description:
Cardiolipin (CL) is an important component of the inner mitochondrial membrane where it constitutes about 20% of the total lipid composition. It is essential for the optimal function of numerous enzymes that are involved in mitochondrial energy metabolism (Wikipedia). Cardiolipin biosynthesis occurs mainly in the mitochondria, but there also exists an alternative synthesis route for CDP-diacylglycerol that takes place in the endoplasmic reticulum. This second route may supplement this pathway. All membrane-localized enzymes are coloured dark green in the image. First, dihydroxyacetone phosphate (or glycerone phosphate) from glycolysis is used by the cytosolic enzyme glycerol-3-phosphate dehydrogenase [NAD(+)] to synthesize sn-glycerol 3-phosphate. Second, the mitochondrial outer membrane enzyme glycerol-3-phosphate acyltransferase esterifies an acyl-group to the sn-1 position of sn-glycerol 3-phosphate to form 1-acyl-sn-glycerol 3-phosphate (lysophosphatidic acid or LPA). Third, the enzyme 1-acyl-sn-glycerol-3-phosphate acyltransferase converts LPA into phosphatidic acid (PA or 1,2-diacyl-sn-glycerol 3-phosphate) by esterifying an acyl-group to the sn-2 position of the glycerol backbone. PA is then transferred to the inner mitochondrial membrane to continue cardiolipin synthesis. Fourth, magnesium-dependent phosphatidate cytidylyltransferase catalyzes the conversion of PA into CDP-diacylglycerol. Fifth, CDP-diacylglycerol--glycerol-3-phosphate 3-phosphatidyltransferase synthesizes phosphatidylglycerophosphate (PGP). Sixth, phosphatidylglycerophosphatase and protein-tyrosine phosphatase dephosphorylates PGP to form phosphatidylglycerol (PG). Last, cardiolipin synthase catalyzes the synthesis of cardiolipin by transferring a phosphatidyl group from a second CDP-diacylglycerol to PG. It requires a divalent metal cation cofactor.

Proteins:
Phosphatidate cytidylyltransferase (CdsA-RA, B6IDT4); BcDNA.GH07066 (mino, Q9Y137); 1-acyl-sn-glycerol-3-phosphate acyltransferase (Agpat1, Q9VYJ4); Glycerol-3-phosphate dehydrogenase [NAD(+)], cytoplasmic (Gpdh, Q9VML0); CDP-diacylglycerol--glycerol-3-phosphate 3-phosphatidyltransferase (PL D, Q9VE36); Phosphatidylglycerophosphatase and protein-tyrosine phosphatase 1 (PTPMT1, Q9VCI6); Probable cardiolipin synthase (CMP-forming) (CLS, Q9VBN4)

Metabolites:
CDP-DG(14:1(9Z)/16:0); CDP-DG(18:0/22:0); CL(14:1(9Z)/16:0/18:0/22:0); Coenzyme A; Cytidine monophosphate; Cytidine triphosphate; Dihydroxyacetone phosphate; Glycerol 3-phosphate; Hydrogen Ion; LPA(14:1(9Z)/0:0); Myristoleoyl-CoA; NAD; NADH; PA(14:1(9Z)/16:0); PG(14:1(9Z)/16:0); PGP(14:1(9Z)/16:0); Palmityl-CoA; Phosphate; Pyrophosphate; Water

Steps:
1. NADH + Dihydroxyacetone phosphate + Hydrogen Ion => NAD + Glycerol 3-phosphate; catalysed by Glycerol-3-phosphate dehydrogenase [NAD(+)], cytoplasmic (Gpdh)
2. Myristoleoyl-CoA + Glycerol 3-phosphate => Coenzyme A + LPA(14:1(9Z)/0:0); catalysed by BcDNA.GH07066 (mino)
3. Palmityl-CoA + LPA(14:1(9Z)/0:0) => Coenzyme A + PA(14:1(9Z)/16:0); catalysed by 1-acyl-sn-glycerol-3-phosphate acyltransferase (Agpat1)
4. Transport: PA(14:1(9Z)/16:0) [Mitochondrial Outer Membrane] => PA(14:1(9Z)/16:0) [Mitochondrial Inner Membrane]
5. Cytidine triphosphate + PA(14:1(9Z)/16:0) => Pyrophosphate + CDP-DG(14:1(9Z)/16:0); catalysed by Phosphatidate cytidylyltransferase (CdsA-RA); EC 2.7.7.41
6. CDP-DG(14:1(9Z)/16:0) + Glycerol 3-phosphate => Cytidine monophosphate + PGP(14:1(9Z)/16:0); catalysed by CDP-diacylglycerol--glycerol-3-phosphate 3-phosphatidyltransferase (PL D); EC 2.7.8.5
7. Water + PGP(14:1(9Z)/16:0) => PG(14:1(9Z)/16:0) + Phosphate; catalysed by Phosphatidylglycerophosphatase and protein-tyrosine phosphatase 1 (PTPMT1)
8. PG(14:1(9Z)/16:0) + CDP-DG(18:0/22:0) => CL(14:1(9Z)/16:0/18:0/22:0) + Cytidine monophosphate; catalysed by Probable cardiolipin synthase (CMP-forming) (CLS)

Linked pathways:
Glycolysis via Dihydroxyacetone phosphate